1897028.0 (lanl/friendlyNets), a genome-scale metabolic model of Firmicutes bacterium CAG:129_59_24: subsystems with one or two reactions
The model file names no subsystems; reactions are grouped by the subsystem or pathway that their identifiers have in BiGG, VMH, KEGG or MetaCyc, so a group may be only a fragment of its pathway.

- NADP + (S)-3-Hydroxybutyryl-CoA <-> NADPH + Acetoacetyl-CoA + H+ in the cytosol. (S)-3-Hydroxybutanoyl-CoA:NADP+ oxidoreductase (EC 1.1.1.157), encoded by OLA26207.1 or OLA27739.1.
Subsystem: Benzoate degradation

- H2O + PPi -> 2 Phosphate + H+ in the cytosol. diphosphate phosphohydrolase (EC 3.6.1.1), encoded by OLA26313.1.
Subsystem: (aminomethyl)phosphonate degradation

- ATP + Acetate <-> Acetylphosphate + ADP in the cytosol. ATP:acetate phosphotransferase (EC 2.7.2.1, 2.7.2.15), encoded by OLA26783.1.
- Phosphate + Acetyl-CoA <-> CoA + Acetylphosphate in the cytosol. acetyl-CoA:phosphate acetyltransferase (EC 2.3.1.8), encoded by OLA26443.1.
Subsystem: Taurine and hypotaurine metabolism

- 2-Deoxy-D-gluconate + NAD <-> 3-Dehydro-2-deoxy-D-gluconate + NADH + H+ in the cytosol. 2-deoxy-D-gluconate 3-dehydrogenase (EC 1.1.1.125), encoded by OLA27393.1.
Subsystem: 2-deoxy-D-glucose 6-phosphate degradation

- NAD + (S)-3-Hydroxybutyryl-CoA <-> NADH + H+ + Acetoacetyl-CoA in the cytosol. (S)-3-Hydroxybutanoyl-CoA:NAD+ oxidoreductase (EC 1.1.1.211, 1.1.1.35), encoded by OLA27739.1.
- 2 Acetyl-CoA <-> CoA + Acetoacetyl-CoA in the cytosol. Acetyl-CoA:acetyl-CoA C-acetyltransferase (EC 2.3.1.9), encoded by OLA27447.1 or OLA27447.1.
Subsystem: Fatty Acid Degradation

- UDP-N-acetyl-D-mannosamine + Undecaprenyl diphospho N-acetyl-glucosamine <-> N-Acetyl-beta-D-mannosaminyl-1,4-N-acetyl-D- glucosaminyldiphosphoundecaprenol + UDP in the cytosol. UDP-N-acetyl-D-mannosamine:N-acetyl-beta-D-glucosaminyldiphosphoundecaprenol beta-1,4-N-acetylmannosaminyltransferase (EC 2.4.1.187), encoded by OLA26467.1.
Subsystem: poly(ribitol phosphate) wall teichoic acid biosynthesis I (B. subtilis)

- L-3-Cyanoalanine + L-Glutamate <-> gamma-Glutamyl-beta-cyanoalanine + H2O in the cytosol. (5-Glutamyl)-peptide:amino-acid 5-glutamyltransferase (EC 2.3.2.2), encoded by OLA28078.1.
Subsystem: Cyanoamino acid metabolism

- L-Aspartate4-semialdehyde + Pyruvate -> Dihydrodipicolinate + 2 H2O + H+ in the cytosol. L-Aspartate-4-semialdehyde hydro-lyase (adding pyruvate and cyclizing) (EC 4.2.1.52), encoded by OLA27097.1.
Subsystem: L-lysine biosynthesis I

- Riboflavin + ATP -> FMN + ADP + H+ in the cytosol. ATP:riboflavin 5'-phosphotransferase (EC 2.7.1.26), encoded by OLA25908.1.
- ATP + FMN -> FAD + PPi in the cytosol. ATP:FMN adenylyltransferase (EC 2.7.7.2), encoded by OLA25908.1.
Subsystem: Riboflavin metabolism

- Benzamide + H2O -> Benzoate + NH3 in the cytosol. Acylamide aminohydrolase (EC 3.5.1.4), encoded by OLA25874.1.
Subsystem: Aminobenzoate degradation

- D-Tagatose 6-phosphate + ATP -> D-Tagatose 1,6-biphosphate + ADP + H+ in the cytosol. ATP:D-tagatose-6-phosphate 1-phosphotransferase (EC 2.7.1.11, 2.7.1.144, 2.7.1.56), encoded by OLA27074.1.
Subsystem: Galactose metabolism

- 2-keto-3-deoxygluconate + NAD <-> 2,5-Diketo-3-deoxy-D-gluconate + NADH + H+ in the cytosol. 2-Dehydro-3-deoxy-D-gluconate:NAD+ 5-oxidoreductase (EC 1.1.1.125, 1.1.1.127), encoded by OLA27393.1.
- UTP + Glucose-1-phosphate -> PPi + UDP-glucose in the cytosol. UTP:alpha-D-glucose-1-phosphate uridylyltransferase (EC 2.7.7.9), no gene assigned.
Subsystem: Pentose and glucuronate interconversions

- H2O + NAD + NH3 <-> Hydroxylamine + NADH + 2 H+ in the cytosol. ammonia:NAD+ oxidoreductase (EC 1.7.1.10, 1.7.99.1), encoded by OLA26150.1.
- Carbamate + 2 H+ -> CO2 + NH3 in the cytosol. carbamate hydro-lyase (EC 3.5.1.110, 4.2.1.104), no gene assigned.
Subsystem: Nitrogen metabolism

- 5-Deoxy glucuronic acid <-> DKH in the cytosol. 5-Deoxy-glucuranate isomerase (EC 5.3.1.-), encoded by OLA27394.1.
Subsystem: Inositol phosphate metabolism

- Farnesyldiphosphate + Isopentenyldiphosphate -> trans,trans,cis-Geranylgeranyl diphosphate + PPi + H+ in the cytosol. Farnesyl diphosphate:Isopentenyl diphosphate farnesyl cistransferase (EC 2.5.1.-), encoded by OLA27715.1.
Subsystem: rubber biosynthesis

- 2 Cytochrome c3+ + L-Lactate <-> 2 Cytochrome c2+ + Pyruvate + 2 H+ in the cytosol. (S)-Lactate:ferricytochrome-c 2-oxidoreductase (EC 1.1.2.3), encoded by OLA27938.1.
- ATP + Phosphate + Pyruvate -> Phosphoenolpyruvate + PPi + AMP + 2 H+ in the cytosol. ATP:pyruvate,phosphate phosphotransferase (EC 2.7.9.1), encoded by OLA26967.1 or OLA27796.1.
Subsystem: Pyruvate metabolism

- D-fructose-1-phosphate <-> D-Glyceraldehyde + Glycerone-phosphate in the cytosol. D-Fructose 1-phosphate D-glyceraldehyde-3-phosphate-lyase (EC 4.1.2.13), encoded by OLA27073.1.
Subsystem: Fructose and mannose metabolism

- GSH + H2O <-> L-Glutamate + Cys-Gly in the cytosol. glutathione gamma-glutamylaminopeptidase (EC 2.3.2.2, 3.4.19.13), encoded by OLA28078.1.
- H2O + Cys-Gly <-> Glycine + L-Cysteine in the cytosol. L-cysteinylglycine dipeptidase (EC 3.4.11.1, 3.4.11.2, 3.4.11.23), encoded by OLA25818.1.
Subsystem: Glutathione metabolism

- ADP [cytosol] + Phosphate [cytosol] + 4 H+ [extracellular space] <-> H2O [cytosol] + ATP [cytosol] + 3 H+ [cytosol]. F(1)-ATPase (EC 3.6.3.14, 7.1.2.2), encoded by OLA27467.1 or OLA27498.1 or (OLA27464.1 and OLA27465.1 and OLA27497.1).
- ADP [cytosol] + Phosphate [cytosol] + 4 H+ [extracellular space] -> H2O [cytosol] + ATP [cytosol] + 3 H+ [cytosol]. coupling factors (F0, F1 and CF1) (EC 3.6.3.14, 7.1.2.2), no gene assigned.
Subsystem: ATP biosynthesis

- L-Alanine <-> D-Alanine in the cytosol. alanine racemase (EC 5.1.1.1), encoded by OLA26257.1 or OLA26877.1.
- ATP + 2 D-Alanine -> ADP + Phosphate + H+ + Ala-Ala in the cytosol. D-AlanineD-Alanine ligase (ADP-forming) (EC 6.3.2.4), encoded by OLA27815.1.
Subsystem: D-Alanine metabolism

- Acetoacetate + ATP + CoA -> PPi + AMP + H+ + Acetoacetyl-CoA in the cytosol. Acetoacetate:CoA ligase (AMP-forming) (EC 6.2.1.16), encoded by OLA28002.1.
Subsystem: Butanoate metabolism

- Geranylgeranyl diphosphate + Isopentenyldiphosphate -> pendp + PPi + H+ in the cytosol. geranylgeranyl-diphosphate:isopentenyl-diphosphate transtransferase (EC 2.5.1.81), encoded by OLA26445.1.
Subsystem: ophiobolin F biosynthesis

- Selenide + H2O + ATP -> Selenophosphate + Phosphate + AMP + 2 H+ in the cytosol. ATP:selenide, water phosphotransferase (EC 2.7.9.3), encoded by OLA27018.1.
Subsystem: Selenocompound metabolism

- ATP + Glycerol -> ADP + H+ + Glycerol-3-phosphate in the cytosol. ATP:glycerol 3-phosphotransferase (EC 2.7.1.30), encoded by OLA27324.1.
- NAD + Glycerol <-> NADH + H+ + D-Glyceraldehyde in the cytosol. Glycerol:NAD+ oxidoreductase (EC 1.1.1.-, 1.1.1.1, 1.1.1.21), encoded by OLA27436.1.
Subsystem: Glycerolipid metabolism

- ATP + D-Glucose -> D-glucose-6-phosphate + ADP + H+ in the cytosol. ATP:D-glucose 6-phosphotransferase (EC 2.7.1.1, 2.7.1.2), encoded by OLA26325.1.
Subsystem: Streptomycin biosynthesis

- ATP + CoA + ocdca -> strcoa + PPi + AMP + H+ in the cytosol. acyl-coenzyme A ligase (EC 6.2.1.3), encoded by OLA28002.1.
- ATP + CoA + Myristic acid -> PPi + AMP + H+ + Myristoyl-CoA in the cytosol. acyl-coenzyme A ligase (EC 6.2.1.3), encoded by OLA28002.1.
Subsystem: long-chain fatty acid activation

- Acrylamide + H2O -> Acrylate + NH3 in the cytosol. AMID5 (EC 3.5.1.4), encoded by OLA25874.1.
Subsystem: Styrene degradation

- HMA + UDP-N-acetylglucosamine + H+ -> UDP-3-O-(beta-hydroxymyristoyl)-N-acetylglucosamine + ACP in the cytosol. (R)-3-Hydroxytetradecanoly-[acyl-carrier-protein]:UDP-N-acetyl-glucosamine 3-O-(3-hydroxytetradecanoyl)transferase (EC 2.3.1.129), encoded by OLA28036.1.
Subsystem: Lipopolysaccharide biosynthesis

- Decanoate + ATP + ACP -> Decanoyl-ACP + PPi + AMP + H+ in the cytosol. acyl-[acyl-carrier-protein] synthetase  (n-C10:0) (EC 6.2.1.20), encoded by OLA28036.1.
Subsystem: 9-decynoate biosynthesis

- Indole-3-acetamide + H2O -> Indoleacetate + NH3 in the cytosol. Indole-3-acetamide amidohydrolase (EC 3.5.1.4), encoded by OLA25874.1.
- 2-Amino-3-carboxymuconate semialdehyde -> Quinolinate + H2O in the cytosol. rxn02989, no gene assigned.
Subsystem: Tryptophan metabolism

- ATP + Sedoheptulose7-phosphate -> ADP + H+ + Sedoheptulose 1,7-bisphosphate in the cytosol. ATP:Sedoheptulose 7-phosphate 1-phosphotransferase (EC 2.7.1.11), encoded by OLA27074.1.
Subsystem: sedoheptulose bisphosphate bypass

- (2R,5Z)-4-methyl-5-[2-(phosphonatooxy)ethylidene]-2,5-dihydro-1,3-thiazole-2-carboxylate + 2 H+ + 4-Amino-2-methyl-5-diphosphomethylpyrimidine -> CO2 + PPi + Thiamine phosphate in the cytosol. thiamin phosphate synthase (EC 2.5.1.3), encoded by OLA28062.1.
Subsystem: thiamine diphosphate biosynthesis I (E. coli)

- (4-amino-2-methylpyrimidin-5-yl)methanaminium + H2O + H+ <-> NH3 + Toxopyrimidine in the cytosol. 4-amino-5-aminomethyl-2-methylpyrimidine aminohydrolase (EC 3.5.99.2), encoded by OLA28059.1.
Subsystem: base-degraded thiamine salvage

- L-Lysine + 8-Amino-7-oxononanoate <-> Allysine + 7-8-Diaminononanoate in the cytosol. L-lysine:8-amino-7-oxononanoate aminotransferase (EC 2.6.1.105), encoded by OLA27735.1.
Subsystem: biotin biosynthesis II

- 2 S-Adenosyl-L-methionine + L-Cysteine + Dethiobiotin -> L-Alanine + 2 L-Methionine + BIOT + 2 5'-Deoxyadenosine in the cytosol. biotin synthase (EC 2.8.1.6), encoded by OLA27733.1.
Subsystem: biotin biosynthesis I

- NAD + CoA + Pyruvate -> NADH + CO2 + Acetyl-CoA in the cytosol. pyruvate:NAD+ 2-oxidoreductase (CoA-acetylating) (EC 1.2.1.-, 1.2.1.M10, 1.2.4.1), encoded by OLA28073.1.
Subsystem: pyruvate fermentation to acetate and lactate I

- H2O + H+ + 5-Methylthioadenosine -> 5'-Deoxy-5'-methylthioinosine + NH3 in the cytosol. S-methyl-5'-thioadenosine amidohydrolase (EC 3.5.4.31), encoded by OLA27251.1 or OLA26145.1 or OLA27251.1 or OLA26145.1.
Subsystem: S-methyl-5'-thioadenosine degradation III

- Oxidized-flavodoxins + H2O + 1-Hydroxy-2-methyl-2-butenyl 4-diphosphate <-> Reduced-flavodoxins + 2 H+ + 2-C-methyl-D-erythritol2-4-cyclodiphosphate in the cytosol. rxn43581_c0 (EC 1.17.7.3), encoded by OLA27711.1.
Subsystem: methylerythritol phosphate pathway I

- Phosphate + Maltotetraose -> Glucose-1-phosphate + Amylotriose in the cytosol. maltodextrin phosphorylase (EC 2.4.1.1), encoded by OLA26918.1.
Subsystem: glycogen degradation I

- 2-Oxo-6-aminocaproate -> delta1-Piperideine-2-carboxylate + H2O + H+ in the cytosol. 6-Amino-2-oxohexanoate cyclation, no gene assigned.
Subsystem: Lysine degradation

- H2O2 + 2-Oxo-6-aminocaproate -> 5-Aminopentanoate + H2O + CO2 in the cytosol. RXN-8243, no gene assigned.
Subsystem: L-lysine degradation VII

- 1-4-Dihydroxy-2-naphthoate + Farnesylfarnesylgeraniol -> CO2 + PPi + 2-Demethylmenaquinol 8 in the cytosol. 1,4-dihydroxy-2-naphthoate octaprenyltransferase (EC 2.5.1.74), no gene assigned.
- S-Adenosyl-L-methionine + 2-Octaprenyl-3-methyl-5-hydroxy-6-methoxy-1,4-benzoquinone -> S-Adenosyl-homocysteine + H+ + Ubiquinol-8 in the cytosol. 5-demethylubiquinone-8 methyltransferase (EC 2.1.1.64), no gene assigned.
Subsystem: superpathway of chorismate metabolism

- UDP-N-acetylglucosamine + Undecaprenylphosphate -> UMP + Undecaprenyl diphospho N-acetyl-glucosamine in the cytosol. UDP-N-acetyl-D-glucosamine:undecaprenyl-phosphate N-acetyl-D-glucosamine phosphotransferase (EC 2.7.8.33), no gene assigned.
Subsystem: enterobacterial common antigen biosynthesis

- L-Glutamine + ribose-5-phosphate + Glyceraldehyde3-phosphate -> 3 H2O + Phosphate + Pyridoxal phosphate + L-Glutamate + H+ in the cytosol. pyridoxal 5'-phosphate synthase (glutamine hydrolyzing) (EC 4.3.3.6), no gene assigned.
Subsystem: pyridoxal 5'-phosphate biosynthesis II

- Pyruvate + L-Histidine -> L-Alanine in the cytosol. rxn45106_c0 (EC 2.6.1.58), no gene assigned.
Subsystem: L-histidine degradation V

- Dehydroalanine -> 2-iminiopropanoate in the cytosol. rxn41492_c0, no gene assigned.
- H2O + 2-iminiopropanoate -> NH3 + Pyruvate in the cytosol. rxn44493_c0, no gene assigned.
Subsystem: L-methionine biosynthesis I

- L-Cysteine -> H+ + H2S + Dehydroalanine in the cytosol. rxn47875_c0, no gene assigned.
Subsystem: L-cysteine degradation II

- S-Sulfanylglutathione + O2 -> (2S)-2-azaniumyl-5-{[(2R)-1-[(carboxylatomethyl)amino]-1-oxo-3-(sulfinatosulfanyl)propan-2-yl]amino}-5-oxopentanoate + H+ in the cytosol. S-sulfanylglutathione:oxygen oxidoreductase, no gene assigned.
- H2O + (2S)-2-azaniumyl-5-{[(2R)-1-[(carboxylatomethyl)amino]-1-oxo-3-(sulfinatosulfanyl)propan-2-yl]amino}-5-oxopentanoate -> GSH + Sulfite in the cytosol. rxn41401_c0, no gene assigned.
Subsystem: sulfide oxidation III (persulfide dioxygenase)

- GSH + S -> S-Sulfanylglutathione in the cytosol. R08677 (EC 1.13.11.18), no gene assigned.
Subsystem: sulfur oxidation II (Fe+3-dependent)